Microbial metabolism in diverse environments - Echinicola soli (part 1 of 2)
KEGG pathway echi01120
Organism: Echinicola soli (Prokaryotes > Bacteria > Bacteroidota > Echinicola)
Genes are placed on KEGG's reference pathway by orthology. The organism may not use every step.
Only part of this genome's gene assignments is listed here.
Class: Pathway map

[Pentose phosphate pathway (Pentose phosphate cycle) (module M00004, complete in this genome)]
Step 1: beta-D-Glucose 6-phosphate <=> D-Glucono-1,5-lactone 6-phosphate. beta-D-Glucose 6-phosphate + NADP+ <=> D-Glucono-1,5-lactone 6-phosphate + NADPH + H+ (R02736, EC 1.1.1.363, 1.1.1.49). Catalysed by glucose-6-phosphate 1-dehydrogenase: FKX85_13545. Alternatively: beta-D-Glucose 6-phosphate + NAD+ <=> D-Glucono-1,5-lactone 6-phosphate + NADH + H+ (R10907, EC 1.1.1.363). Catalysed by glucose-6-phosphate 1-dehydrogenase: FKX85_13545.
Step 2: D-Glucono-1,5-lactone 6-phosphate <=> 6-Phospho-D-gluconate. D-Glucono-1,5-lactone 6-phosphate + H2O <=> 6-Phospho-D-gluconate (R02035, EC 3.1.1.31). Catalysed by 6-phosphogluconolactonase: pgl (FKX85_13550); 6-phosphogluconolactonase: FKX85_17555.
Step 3: 6-Phospho-D-gluconate <=> D-Ribulose 5-phosphate. 6-Phospho-D-gluconate + NADP+ <=> D-Ribulose 5-phosphate + CO2 + NADPH + H+ (R01528, EC 1.1.1.44). Catalysed by 6-phosphogluconate dehydrogenase: gndA (FKX85_02020), gndA (FKX85_13540), gnd (FKX85_19475). Alternatively: 6-Phospho-D-gluconate + NAD+ <=> D-Ribulose 5-phosphate + CO2 + NADH + H+ (R10221, EC 1.1.1.343). Catalysed by 6-phosphogluconate dehydrogenase: gndA, gnd.
Step 4: D-Ribulose 5-phosphate <=> D-Xylulose 5-phosphate (R01529, EC 5.1.3.1). Catalysed by ribulose-phosphate 3-epimerase: FKX85_15680.
Step 5: From the product of step 3: D-Ribulose 5-phosphate <=> D-Ribose 5-phosphate. D-Ribose 5-phosphate <=> D-Ribulose 5-phosphate (R01056, EC 5.3.1.6). Catalysed by ribose 5-phosphate isomerase B: rpiB (FKX85_04460), FKX85_13535.
Step 6: D-Ribose 5-phosphate + D-Xylulose 5-phosphate <=> Sedoheptulose 7-phosphate + D-Glyceraldehyde 3-phosphate. Sedoheptulose 7-phosphate + D-Glyceraldehyde 3-phosphate <=> D-Ribose 5-phosphate + D-Xylulose 5-phosphate (R01641, EC 2.2.1.1). Catalysed by transketolase: FKX85_03955, FKX85_03960, FKX85_13835, FKX85_13840.
Step 7: Sedoheptulose 7-phosphate + D-Glyceraldehyde 3-phosphate <=> D-Erythrose 4-phosphate + D-Fructose 6-phosphate (R08575, EC 2.2.1.2). Catalysed by transaldolase: fsa (FKX85_11950).
Step 8: D-Erythrose 4-phosphate + D-Xylulose 5-phosphate <=> D-Fructose 6-phosphate + D-Glyceraldehyde 3-phosphate. D-Fructose 6-phosphate + D-Glyceraldehyde 3-phosphate <=> D-Erythrose 4-phosphate + D-Xylulose 5-phosphate (R01067, EC 2.2.1.1). Catalysed by transketolase: FKX85_03955, FKX85_03960, FKX85_13835, FKX85_13840.
Step 9: D-Fructose 6-phosphate <=> alpha-D-Glucose 6-phosphate. alpha-D-Glucose 6-phosphate <=> D-Fructose 6-phosphate (R13199, EC 5.3.1.9). Catalysed by glucose-6-phosphate isomerase: FKX85_18930.
Step 10: alpha-D-Glucose 6-phosphate <=> beta-D-Glucose 6-phosphate (R02739, EC 5.3.1.9). Catalysed by glucose-6-phosphate isomerase: FKX85_18930.

[Galacturonate degradation, bacteria, galacturonate => pyruvate + glyceraldehyde-3P (module M00631, complete in this genome)]
Step 1: D-Galacturonate <=> D-Tagaturonate (R01983, EC 5.3.1.12). Catalysed by glucuronate isomerase: uxaC (FKX85_14535), uxaC (FKX85_14680).
Step 2: D-Tagaturonate <=> D-Altronate. D-Altronate + NAD+ <=> D-Tagaturonate + NADH + H+ (R02555, EC 1.1.1.58). Catalysed by tagaturonate reductase: FKX85_14530.
Step 3: D-Altronate <=> 2-Dehydro-3-deoxy-D-gluconate. D-Altronate <=> 2-Dehydro-3-deoxy-D-gluconate + H2O (R01540, EC 4.2.1.7). Catalysed by altronate hydrolase: FKX85_15215.
Step 4: 2-Dehydro-3-deoxy-D-gluconate <=> 2-Dehydro-3-deoxy-6-phospho-D-gluconate. ATP + 2-Dehydro-3-deoxy-D-gluconate <=> ADP + 2-Dehydro-3-deoxy-6-phospho-D-gluconate (R01541, EC 2.7.1.45). Catalysed by 2-dehydro-3-deoxygluconokinase: FKX85_15220.
Step 5: 2-Dehydro-3-deoxy-6-phospho-D-gluconate <=> Pyruvate + D-Glyceraldehyde 3-phosphate. 2-Dehydro-3-deoxy-6-phospho-D-gluconate <=> D-Glyceraldehyde 3-phosphate + Pyruvate (R05605, EC 4.1.2.14). Catalysed by 2-dehydro-3-deoxyphosphogluconate aldolase / (4S)-4-hydroxy-2-oxoglutarate aldolase: FKX85_15225, FKX85_17750.

[CAM (Crassulacean acid metabolism), dark (module M00168, complete in this genome)]
Step 1: Phosphoenolpyruvate + CO2 <=> Oxaloacetate. Orthophosphate + Oxaloacetate <=> H2O + Phosphoenolpyruvate + CO2 (R00345, EC 4.1.1.31). Catalysed by phosphoenolpyruvate carboxylase: FKX85_17550.
Step 2: Oxaloacetate <=> (S)-Malate. (S)-Malate + NAD+ <=> Oxaloacetate + NADH + H+ (R00342, EC 1.1.1.37). Catalysed by malate dehydrogenase: mdh (FKX85_09870).

[Reductive pentose phosphate cycle (Calvin cycle) (module M00165, partly present)]
Step 1: CO2 + D-Ribulose 1,5-bisphosphate <=> 3-Phospho-D-glycerate. Reaction R00024.
Step 2: 3-Phospho-D-glycerate <=> 3-Phospho-D-glyceroyl phosphate. ATP + 3-Phospho-D-glycerate <=> ADP + 3-Phospho-D-glyceroyl phosphate (R01512, EC 2.7.2.3). Catalysed by phosphoglycerate kinase: FKX85_01645.
Step 3: 3-Phospho-D-glyceroyl phosphate <=> D-Glyceraldehyde 3-phosphate. D-Glyceraldehyde 3-phosphate + Orthophosphate + NAD+ <=> 3-Phospho-D-glyceroyl phosphate + NADH + H+ (R01061, EC 1.2.1.12). Catalysed by glyceraldehyde 3-phosphate dehydrogenase (phosphorylating): gap (FKX85_13935), gap (FKX85_14305).
Step 4: D-Glyceraldehyde 3-phosphate <=> Glycerone phosphate (R01015, EC 5.3.1.1). Catalysed by triosephosphate isomerase (TIM): FKX85_04415.
Step 5: D-Glyceraldehyde 3-phosphate + Glycerone phosphate <=> D-Fructose 1,6-bisphosphate. D-Fructose 1,6-bisphosphate <=> Glycerone phosphate + D-Glyceraldehyde 3-phosphate (R01068, EC 4.1.2.13). Catalysed by fructose-bisphosphate aldolase, class II: fbaA (FKX85_13520).
Step 6: D-Fructose 1,6-bisphosphate <=> D-Fructose 6-phosphate. D-Fructose 1,6-bisphosphate + H2O <=> D-Fructose 6-phosphate + Orthophosphate (R00762, EC 3.1.3.11). Catalysed by fructose-1,6-bisphosphatase I: FKX85_08905.
Step 7: D-Fructose 6-phosphate + D-Glyceraldehyde 3-phosphate <=> D-Erythrose 4-phosphate + D-Xylulose 5-phosphate. Reaction R01067 (FKX85_03955, FKX85_03960, FKX85_13835, FKX85_13840), as in step 8 of module M00004.
Step 8: D-Erythrose 4-phosphate + Glycerone phosphate <=> Sedoheptulose 1,7-bisphosphate. Sedoheptulose 1,7-bisphosphate <=> Glycerone phosphate + D-Erythrose 4-phosphate (R01829, EC 4.1.2.13). Catalysed by fructose-bisphosphate aldolase, class II: fbaA.
Step 9: From the product of step 7: D-Erythrose 4-phosphate + D-Fructose 6-phosphate <=> Sedoheptulose 7-phosphate + D-Glyceraldehyde 3-phosphate. Reaction R08575 (fsa), as in step 7 of module M00004.
Step 10: From the product of step 8: Sedoheptulose 1,7-bisphosphate <=> Sedoheptulose 7-phosphate. Reaction R01845.
Step 11: Sedoheptulose 7-phosphate + D-Glyceraldehyde 3-phosphate <=> D-Ribose 5-phosphate + D-Xylulose 5-phosphate. Reaction R01641 (FKX85_03955, FKX85_03960, FKX85_13835, FKX85_13840), as in step 6 of module M00004.
Step 12: D-Ribose 5-phosphate <=> D-Ribulose 5-phosphate. Reaction R01056 (rpiB, FKX85_13535), as in step 5 of module M00004.
Step 13: From the product of step 11: D-Xylulose 5-phosphate <=> D-Ribulose 5-phosphate. Reaction R01529 (FKX85_15680), as in step 4 of module M00004.
Step 14: D-Ribulose 5-phosphate <=> D-Ribulose 1,5-bisphosphate. Reaction R01523.

[Reductive citrate cycle (Arnon-Buchanan cycle) (module M00173, partly present)]
Step 1: Acetyl-CoA <=> Pyruvate. Reaction R01196 or R10866.
Step 2: Pyruvate <=> Phosphoenolpyruvate. Reaction R00199 or R00206.
Step 3: Phosphoenolpyruvate <=> Oxaloacetate. Reaction R00345 (FKX85_17550), as in step 1 of module M00168.
Step 4: Oxaloacetate <=> (S)-Malate. Reaction R00342 (mdh), as in step 2 of module M00168.
Step 5: (S)-Malate <=> Fumarate. (S)-Malate <=> Fumarate + H2O (R01082, EC 4.2.1.2). Catalysed by fumarate hydratase, class II: fumC (FKX85_06395).
Step 6: Fumarate <=> Succinate. Quinone + Succinate <=> Hydroquinone + Fumarate (R02164, EC 1.3.5.1). Catalysed by succinate dehydrogenase flavoprotein subunit: FKX85_13255; succinate dehydrogenase iron-sulfur subunit: FKX85_13260; succinate dehydrogenase cytochrome b subunit: FKX85_13250.
Step 7: Succinate <=> Succinyl-CoA. ATP + Succinate + CoA <=> ADP + Orthophosphate + Succinyl-CoA (R00405, EC 6.2.1.5). Catalysed by succinyl-CoA synthetase alpha subunit: sucD (FKX85_00075); succinyl-CoA synthetase beta subunit: sucC (FKX85_13755).
Step 8: Succinyl-CoA <=> 2-Oxoglutarate. Reaction R01197.
Step 9: 2-Oxoglutarate <=> Isocitrate. Isocitrate + NADP+ <=> 2-Oxoglutarate + CO2 + NADPH + H+ (R00267, EC 1.1.1.42). Catalysed by isocitrate dehydrogenase: FKX85_08960, FKX85_19065.
Step 10: Isocitrate <=> cis-Aconitate. Isocitrate <=> cis-Aconitate + H2O (R01900, EC 4.2.1.3). Catalysed by aconitate hydratase: FKX85_12115, acnA (FKX85_18950).
Step 11: cis-Aconitate <=> Citrate. Citrate <=> cis-Aconitate + H2O (R01325, EC 4.2.1.3). Catalysed by aconitate hydratase: FKX85_12115, acnA.
Step 12: Citrate <=> (3S)-Citryl-CoA. Reaction R01322.
Step 13: (3S)-Citryl-CoA <=> Oxaloacetate + Acetyl-CoA. Reaction R00354.

[Coenzyme M biosynthesis (module M00358, partly present)]
Step 1: Phosphoenolpyruvate <=> (2R)-O-Phospho-3-sulfolactate. (2R)-O-Phospho-3-sulfolactate <=> Sulfite + Phosphoenolpyruvate (R07476, EC 4.4.1.19). Catalysed by phosphosulfolactate synthase: FKX85_04590.
Step 2: (2R)-O-Phospho-3-sulfolactate <=> (2R)-3-Sulfolactate. (2R)-O-Phospho-3-sulfolactate + H2O <=> (2R)-3-Sulfolactate + Orthophosphate (R05789, EC 3.1.3.71). Catalysed by 2-phosphosulfolactate phosphatase: FKX85_00450.
Step 3: (2R)-3-Sulfolactate <=> 3-Sulfopyruvate. (2R)-3-Sulfolactate + NAD+ <=> 3-Sulfopyruvate + NADH + H+ (R07136, EC 1.1.1.337, 1.1.1.37). Catalysed by malate dehydrogenase: mdh; L-2-hydroxycarboxylate dehydrogenase (NAD+): FKX85_00785.
Step 4: 3-Sulfopyruvate <=> Sulfoacetaldehyde. Reaction R05774.
Step 5: Sulfoacetaldehyde <=> Coenzyme M. Reaction R09153.

[Assimilatory sulfate reduction, sulfate => H2S (module M00176, partly present)]
Step 1: Sulfate <=> Adenylyl sulfate. ATP + Sulfate <=> Diphosphate + Adenylyl sulfate (R00529, EC 2.7.7.4). Catalysed by sulfate adenylyltransferase subunit 1: FKX85_05945; sulfate adenylyltransferase subunit 2: cysD (FKX85_05950).
Step 2: Adenylyl sulfate <=> 3'-Phosphoadenylyl sulfate. Reaction R00509.
Step 3: 3'-Phosphoadenylyl sulfate <=> Sulfite. Thioredoxin + 3'-Phosphoadenylyl sulfate <=> Thioredoxin disulfide + Sulfite + Adenosine 3',5'-bisphosphate (R02021, EC 1.8.4.8). Catalysed by phosphoadenosine phosphosulfate reductase: FKX85_05955.
Step 4: Sulfite <=> Hydrogen sulfide. Hydrogen sulfide + 6 Oxidized ferredoxin + 3 H2O <=> Sulfite + 6 Reduced ferredoxin + 6 H+ (R00859, EC 1.8.7.1). Catalysed by sulfite reductase (ferredoxin): FKX85_05940.

[Assimilatory nitrate reduction, nitrate => ammonia (module M00531, partly present)]
Step 1: Nitrate <=> Nitrite. Nitrite + H2O + 2 Oxidized ferredoxin <=> Nitrate + 2 Reduced ferredoxin (R00791, EC 1.7.7.2). Catalysed by ferredoxin-nitrate reductase: FKX85_09345.
Step 2: Nitrite <=> Ammonia. Ammonia + 3 NAD+ + 2 H2O <=> Nitrite + 3 NADH + 3 H+ (R00787, EC 1.7.1.15). Catalysed by nitrite reductase (NADH) large subunit: nirB (FKX85_09270); nitrite reductase (NADH) small subunit: nirD (FKX85_09265).

[Further reactions]
Acetyl-CoA <=> Malonyl-CoA. ATP + Acetyl-CoA + HCO3- <=> ADP + Orthophosphate + Malonyl-CoA (R00742, EC 6.4.1.2). Catalysed by acetyl-CoA carboxylase, biotin carboxylase subunit: accC (FKX85_00945); acetyl-CoA carboxylase carboxyl transferase subunit alpha: FKX85_16790; acetyl-CoA carboxylase carboxyl transferase subunit beta: FKX85_03445; acetyl-CoA carboxylase biotin carboxyl carrier protein: accB (FKX85_00940).
Propanoyl-CoA <=> (S)-Methylmalonyl-CoA. ATP + Propanoyl-CoA + HCO3- <=> ADP + Orthophosphate + (S)-Methylmalonyl-CoA (R01859, EC 6.4.1.3). Catalysed by propionyl-CoA carboxylase beta subunit: FKX85_00775.
(S)-Methylmalonyl-CoA <=> (R)-Methylmalonyl-CoA. (R)-Methylmalonyl-CoA <=> (S)-Methylmalonyl-CoA (R02765, EC 5.1.99.1). Catalysed by methylmalonyl-CoA/ethylmalonyl-CoA epimerase: mce (FKX85_00435).
(R)-Methylmalonyl-CoA <=> Succinyl-CoA (R00833, EC 5.4.99.2). Catalysed by methylmalonyl-CoA mutase: scpA (FKX85_21355), FKX85_21360.
(S)-3-Hydroxybutanoyl-CoA <=> Acetoacetyl-CoA. (S)-3-Hydroxybutanoyl-CoA + NAD+ <=> Acetoacetyl-CoA + NADH + H+ (R01975, EC 1.1.1.35). Catalysed by 3-hydroxyacyl-CoA dehydrogenase: FKX85_05165.
Acetoacetyl-CoA <=> Acetyl-CoA. 2 Acetyl-CoA <=> CoA + Acetoacetyl-CoA (R00238, EC 2.3.1.16, 2.3.1.9). Catalysed by acetyl-CoA C-acetyltransferase: FKX85_05710, FKX85_17450; acetyl-CoA acyltransferase: FKX85_05175.
(2S)-Ethylmalonyl-CoA <=> (2R)-Ethylmalonyl-CoA (R09979, EC 5.1.99.1). Catalysed by methylmalonyl-CoA/ethylmalonyl-CoA epimerase: mce.
Oxaloacetate + Acetyl-CoA <=> Citrate. Citrate + CoA <=> Acetyl-CoA + H2O + Oxaloacetate (R00351, EC 2.3.3.1). Catalysed by citrate synthase: FKX85_14435.
Isocitrate <=> Oxalosuccinate. Isocitrate + NADP+ <=> Oxalosuccinate + NADPH + H+ (R01899, EC 1.1.1.42). Catalysed by isocitrate dehydrogenase: FKX85_08960, FKX85_19065.
Oxalosuccinate <=> 2-Oxoglutarate. Oxalosuccinate <=> 2-Oxoglutarate + CO2 (R00268, EC 1.1.1.42). Catalysed by isocitrate dehydrogenase: FKX85_08960, FKX85_19065.
2-Oxoglutarate <=> L-Glutamate. L-Glutamate + NADP+ + H2O <=> 2-Oxoglutarate + Ammonia + NADPH + H+ (R00248, EC 1.4.1.13, 1.4.1.3). Catalysed by glutamate dehydrogenase (NAD(P)+): FKX85_07320; glutamate synthase (NADPH) large chain: gltB (FKX85_04150); glutamate synthase (NADPH) small chain: FKX85_04155.
5-Oxopentanoate <=> Glutarate. 5-Oxopentanoate + NAD+ + H2O <=> Glutarate + NADH + H+ (R02401, EC 1.2.1.20). Catalysed by succinate-semialdehyde dehydrogenase / glutarate-semialdehyde dehydrogenase: FKX85_17975.
(S)-2-Hydroxyglutarate <=> 2-Oxoglutarate. (S)-2-Hydroxyglutarate + Quinone <=> 2-Oxoglutarate + Hydroquinone (R12217, EC 1.1.5.13). Catalysed by (S)-2-hydroxyglutarate dehydrogenase: lhgO (FKX85_16850).
Glutaryl-CoA <=> Crotonoyl-CoA. Glutaryl-CoA + Electron-transferring flavoprotein <=> Crotonoyl-CoA + Reduced electron-transferring flavoprotein + CO2 (R02488, EC 1.3.8.6). Catalysed by glutaryl-CoA dehydrogenase: FKX85_03310, FKX85_14135.
Glycine <=> L-Serine. 5,10-Methylenetetrahydrofolate + Glycine + H2O <=> Tetrahydrofolate + L-Serine (R00945, EC 2.1.2.1). Catalysed by glycine hydroxymethyltransferase: FKX85_04450.
Hydroxypyruvate <=> D-Glycerate. D-Glycerate + NAD+ <=> Hydroxypyruvate + NADH + H+ (R01388, EC 1.1.1.81). Catalysed by glyoxylate/hydroxypyruvate reductase: FKX85_16105.
D-Glycerate <=> 2-Phospho-D-glycerate. D-Glycerate + ATP <=> 2-Phospho-D-glycerate + ADP (R08572, EC 2.7.1.165). Catalysed by glycerate 2-kinase: FKX85_18900.
2-Phospho-D-glycerate <=> Phosphoenolpyruvate. 2-Phospho-D-glycerate <=> Phosphoenolpyruvate + H2O (R00658, EC 4.2.1.11). Catalysed by enolase 1/2/3: FKX85_01100.
2-(1,2-Epoxy-1,2-dihydrophenyl)acetyl-CoA <=> 2-Oxepin-2(3H)-ylideneacetyl-CoA (R09837, EC 5.3.3.18). Catalysed by 2-(1,2-epoxy-1,2-dihydrophenyl)acetyl-CoA isomerase: FKX85_00330.
3-Oxo-5,6-dehydrosuberyl-CoA <=> 5-Carboxy-2-pentenoyl-CoA. 3-Oxo-5,6-dehydrosuberyl-CoA + CoA <=> 5-Carboxy-2-pentenoyl-CoA + Acetyl-CoA (R09839, EC 2.3.1.223). Catalysed by 2-(1,2-epoxy-1,2-dihydrophenyl)acetyl-CoA isomerase: FKX85_00330.
(3S)-3-Hydroxyadipyl-CoA <=> 3-Oxoadipyl-CoA. (3S)-3-Hydroxyadipyl-CoA + NAD+ <=> 3-Oxoadipyl-CoA + NADH + H+ (R06941, EC 1.1.1.157). Catalysed by 3-hydroxybutyryl-CoA dehydrogenase: FKX85_17050.
3-Oxoadipyl-CoA <=> Succinyl-CoA. Succinyl-CoA + Acetyl-CoA <=> CoA + 3-Oxoadipyl-CoA (R00829, EC 2.3.1.16). Catalysed by acetyl-CoA acyltransferase: FKX85_05175.
Acetate <=> Acetyl-CoA. ATP + Acetate + CoA <=> AMP + Diphosphate + Acetyl-CoA (R00235, EC 6.2.1.1). Catalysed by acetyl-CoA synthetase: acs (FKX85_04030).
10-Formyltetrahydrofolate <=> 5,10-Methenyltetrahydrofolate. 5,10-Methenyltetrahydrofolate + H2O <=> 10-Formyltetrahydrofolate + H+ (R01655, EC 3.5.4.9). Catalysed by methylenetetrahydrofolate dehydrogenase (NADP+) / methenyltetrahydrofolate cyclohydrolase: FKX85_21175.
5,10-Methenyltetrahydrofolate <=> 5,10-Methylenetetrahydrofolate. 5,10-Methylenetetrahydrofolate + NADP+ <=> 5,10-Methenyltetrahydrofolate + NADPH (R01220, EC 1.5.1.5). Catalysed by methylenetetrahydrofolate dehydrogenase (NADP+) / methenyltetrahydrofolate cyclohydrolase: FKX85_21175.
5,10-Methylenetetrahydrofolate <=> 5-Methyltetrahydrofolate. 5-Methyltetrahydrofolate + NAD+ <=> 5,10-Methylenetetrahydrofolate + NADH + H+ (R07168, EC 1.5.1.54). Catalysed by methylenetetrahydrofolate reductase (NADH): metF (FKX85_15180).
D-Galactonate <=> 2-Dehydro-3-deoxy-D-galactonate. D-Galactonate <=> 2-Dehydro-3-deoxy-D-galactonate + H2O (R03033, EC 4.2.1.6). Catalysed by galactonate dehydratase: dgoD (FKX85_17745).
L-Aspartate <=> 4-Phospho-L-aspartate. ATP + L-Aspartate <=> ADP + 4-Phospho-L-aspartate (R00480, EC 2.7.2.4). Catalysed by aspartate kinase: FKX85_04295, FKX85_08910; bifunctional aspartokinase / homoserine dehydrogenase 1: thrA (FKX85_09520).
4-Phospho-L-aspartate <=> L-Aspartate 4-semialdehyde. L-Aspartate 4-semialdehyde + Orthophosphate + NADP+ <=> 4-Phospho-L-aspartate + NADPH + H+ (R02291, EC 1.2.1.11). Catalysed by aspartate-semialdehyde dehydrogenase: FKX85_03205.
L-Ribulose 5-phosphate <=> D-Xylulose 5-phosphate (R05850, EC 5.1.3.4). Catalysed by L-ribulose-5-phosphate 4-epimerase: FKX85_02145.
D-Fructose 6-phosphate <=> D-Fructose 1,6-bisphosphate. ATP + D-Fructose 6-phosphate <=> ADP + D-Fructose 1,6-bisphosphate (R00756, EC 2.7.1.11). Catalysed by 6-phosphofructokinase 1: pfkA (FKX85_10980), pfkA (FKX85_11245).
Oxaloacetate <=> Phosphoenolpyruvate. ATP + Oxaloacetate <=> ADP + Phosphoenolpyruvate + CO2 (R00341, EC 4.1.1.49). Catalysed by phosphoenolpyruvate carboxykinase (ATP): pckA (FKX85_13985).
(S)-Malate <=> Pyruvate + CO2. (S)-Malate + NADP+ <=> Pyruvate + CO2 + NADPH + H+ (R00216, EC 1.1.1.40). Catalysed by malate dehydrogenase (oxaloacetate-decarboxylating)(NADP+): FKX85_19140.
N(alpha)-Acetyl-L-2,4-diaminobutyrate <=> L-2,4-Diaminobutanoate. N(alpha)-Acetyl-L-2,4-diaminobutyrate + H2O <=> L-2,4-Diaminobutanoate + Acetate (R09801, EC 3.5.1.125). Catalysed by N2-acetyl-L-2,4-diaminobutanoate deacetylase: FKX85_16955.
Nitrite <=> Ammonia. Ammonia + 2 H2O + 6 Ferricytochrome c <=> Nitrite + 6 Ferrocytochrome c + 6 H+ (R05712, EC 1.7.2.2). Catalysed by nitrite reductase (cytochrome c-552): nrfA (FKX85_06150); cytochrome c nitrite reductase small subunit: nrfH (FKX85_06155).
Thiosulfate <=> Tetrathionate. 2 Thiosulfate + Decylubiquinone <=> Tetrathionate + Decylubiquinol (R07177, EC 1.8.5.2). Catalysed by thiosulfate dehydrogenase (quinone): FKX85_18815.
